# Cardiolipin Biosynthesis CL(16:1(9Z)/16:1(9Z)/16:1(9Z)/16:1(9Z)) (SMP0098679, PW099702)

Organism: Drosophila melanogaster
Category: Metabolic

## Description
Cardiolipin (CL) is an important component of the inner mitochondrial membrane where it constitutes about 20% of the total lipid composition. It is essential for the optimal function of numerous enzymes that are involved in mitochondrial energy metabolism (Wikipedia). Cardiolipin biosynthesis occurs mainly in the mitochondria, but there also exists an alternative synthesis route for CDP-diacylglycerol that takes place in the endoplasmic reticulum. This second route may supplement this pathway. All membrane-localized enzymes are coloured dark green in the image. First, dihydroxyacetone phosphate (or glycerone phosphate) from glycolysis is used by the cytosolic enzyme glycerol-3-phosphate dehydrogenase [NAD(+)] to synthesize sn-glycerol 3-phosphate. Second, the mitochondrial outer membrane enzyme glycerol-3-phosphate acyltransferase esterifies an acyl-group to the sn-1 position of sn-glycerol 3-phosphate to form 1-acyl-sn-glycerol 3-phosphate (lysophosphatidic acid or LPA). Third, the enzyme 1-acyl-sn-glycerol-3-phosphate acyltransferase converts LPA into phosphatidic acid (PA or 1,2-diacyl-sn-glycerol 3-phosphate) by esterifying an acyl-group to the sn-2 position of the glycerol backbone. PA is then transferred to the inner mitochondrial membrane to continue cardiolipin synthesis. Fourth, magnesium-dependent phosphatidate cytidylyltransferase catalyzes the conversion of PA into CDP-diacylglycerol. Fifth, CDP-diacylglycerol--glycerol-3-phosphate 3-phosphatidyltransferase synthesizes phosphatidylglycerophosphate (PGP). Sixth, phosphatidylglycerophosphatase and protein-tyrosine phosphatase dephosphorylates PGP to form phosphatidylglycerol (PG). Last, cardiolipin synthase catalyzes the synthesis of cardiolipin by transferring a phosphatidyl group from a second CDP-diacylglycerol to PG. It requires a divalent metal cation cofactor.

## Proteins
Phosphatidate cytidylyltransferase (CdsA-RA, B6IDT4); BcDNA.GH07066 (mino, Q9Y137); 1-acyl-sn-glycerol-3-phosphate acyltransferase (Agpat1, Q9VYJ4); Glycerol-3-phosphate dehydrogenase [NAD(+)], cytoplasmic (Gpdh, Q9VML0); CDP-diacylglycerol--glycerol-3-phosphate 3-phosphatidyltransferase (PL D, Q9VE36); Phosphatidylglycerophosphatase and protein-tyrosine phosphatase 1 (PTPMT1, Q9VCI6); Probable cardiolipin synthase (CMP-forming) (CLS, Q9VBN4)

## Metabolites
CDP-DG(16:1(9Z)/16:1(9Z)); CL(16:1(9Z)/16:1(9Z)/16:1(9Z)/16:1(9Z)); Coenzyme A; Cytidine monophosphate; Cytidine triphosphate; Dihydroxyacetone phosphate; Glycerol 3-phosphate; Hydrogen Ion; LPA(16:1(9Z)/0:0); NAD; NADH; PA(16:1(9Z)/16:1(9Z)); PG(16:1(9Z)/16:1(9Z)); PGP(16:1(9Z)/16:1(9Z)); Palmitoleyl-CoA; Phosphate; Pyrophosphate; Water

## Steps
1. NADH + Dihydroxyacetone phosphate + Hydrogen Ion => NAD + Glycerol 3-phosphate; catalyst: Glycerol-3-phosphate dehydrogenase [NAD(+)], cytoplasmic (Gpdh)
2. Palmitoleyl-CoA + Glycerol 3-phosphate => Coenzyme A + LPA(16:1(9Z)/0:0); catalyst: BcDNA.GH07066 (mino)
3. LPA(16:1(9Z)/0:0) + Palmitoleyl-CoA => Coenzyme A + PA(16:1(9Z)/16:1(9Z)); catalyst: 1-acyl-sn-glycerol-3-phosphate acyltransferase (Agpat1)
4. Transport: PA(16:1(9Z)/16:1(9Z)) [Mitochondrial Outer Membrane] => PA(16:1(9Z)/16:1(9Z)) [Mitochondrial Inner Membrane]
5. Cytidine triphosphate + PA(16:1(9Z)/16:1(9Z)) => CDP-DG(16:1(9Z)/16:1(9Z)) + Pyrophosphate; catalyst: Phosphatidate cytidylyltransferase (CdsA-RA); EC 2.7.7.41
6. CDP-DG(16:1(9Z)/16:1(9Z)) + Glycerol 3-phosphate => Cytidine monophosphate + PGP(16:1(9Z)/16:1(9Z)); catalyst: CDP-diacylglycerol--glycerol-3-phosphate 3-phosphatidyltransferase (PL D); EC 2.7.8.5
7. PGP(16:1(9Z)/16:1(9Z)) + Water => PG(16:1(9Z)/16:1(9Z)) + Phosphate; catalyst: Phosphatidylglycerophosphatase and protein-tyrosine phosphatase 1 (PTPMT1)
8. PG(16:1(9Z)/16:1(9Z)) + CDP-DG(16:1(9Z)/16:1(9Z)) => Cytidine monophosphate + CL(16:1(9Z)/16:1(9Z)/16:1(9Z)/16:1(9Z)); catalyst: Probable cardiolipin synthase (CMP-forming) (CLS)

## Linked pathways
Glycolysis via Dihydroxyacetone phosphate